One subsystem of 698957.3 (emmamglass/bacterialvaginosis_interactions), a genome-scale metabolic model of Gardnerella vaginalis 1500E: 5 reactions and 7 genes.
The model file names no subsystems; reactions are grouped by the subsystem or pathway that their identifiers have in BiGG, VMH, KEGG or MetaCyc, so a group may be only a fragment of its pathway.
Identifiers like gva:HMPREF0424_0678 are KEGG genes, often of other species, which seem to stand in for this genome's matching genes.

reaction | equation | compartment | EC | gene rule | PMID
Sn-Glycerol-3-Phosphate Phosphohydrolase | Glycerol-3-phosphate + H2O -> Glycerol + Phosphate | cytosol | 3.1.3.21 | gva:HMPREF0424_0678 or gom:D7316_01316 | -
Phosphatidylglycerol:Membrane-Derived-Oligosaccharide-D-Glucose Glycerophosphotransferase | Diglucosyl-diacylglycerol + Phosphatidylglycerol <-> Glycerophosphoglycoglycerolipid + 1,2-Diacyl-sn-glycerol | cytosol | 2.7.8.20 | ctc:CTC_01943 | -
ATP:1,2-diacylglycerol 3-phosphotransferase | 1,2-Diacyl-sn-glycerol + ATP <-> 1,2-diacyl-sn-glycerol 3-phosphate + ADP + H+ | cytosol | 2.7.1.107 | bado:BBMN23_0398 or apr:Apre_0330 | -
UDPglucose:1,2-diacylglycerol 3-D-glucosyltransferase | UDP-glucose + 1,2-Diacyl-sn-glycerol <-> Glcbeta1->3acyl2Gro + UDP | cytosol | 2.4.1.157, 2.4.1.336 | gva:HMPREF0424_1138 | -
Acyl-Coa:1,2-Diacyl-Sn-Glycerol O-Acyltransferase | Triglyceride + CoA <-> Acyl-CoA + 1,2-Diacyl-sn-glycerol | cytosol | 2.3.1.20 | ccn:H924_12100 | -

Genes: gva:HMPREF0424_0678, gom:D7316_01316, bado:BBMN23_0398, apr:Apre_0330, ctc:CTC_01943, gva:HMPREF0424_1138, ccn:H924_12100

Subsystem: Glycerolipid metabolism